iCN718 strain model 470.1288: One carbon pool by folate
Organism: Acinetobacter baumannii strain 470.1288
9 reactions and 7 genes.

1. Methylenetetrahydrofolate dehydrogenase (NADP), EC 1.5.1.5
   5,10-Methylenetetrahydrofolate + Nicotinamide adenine dinucleotide phosphate <-> 5,10-Methenyltetrahydrofolate + Nicotinamide adenine dinucleotide phosphate - reduced  (cytosol)
   Genes: ABAYE0812

2. Methenyltetrahydrofolate cyclohydrolase, EC 1.5.1.15, 3.5.4.9
   H2O + 5,10-Methenyltetrahydrofolate -> 10-Formyltetrahydrofolate + H+  (cytosol)
   Genes: ABAYE0812

3. Methenyltetrahydrofolate cyclohydrolase, EC 1.5.1.15, 3.5.4.9
   H2O + 5,10-Methenyltetrahydrofolate <-> 10-Formyltetrahydrofolate  (cytosol)
   Genes: ABAYE0812

4. Formyltetrahydrofolate deformylase, EC 3.5.1.10
   10-Formyltetrahydrofolate + H2O -> Formate + H+ + 5,6,7,8-Tetrahydrofolate  (cytosol)
   Genes: ABAYE3322

5. Dihydrofolate reductase, EC 1.5.1.3
   7,8-Dihydrofolate + H+ + Nicotinamide adenine dinucleotide phosphate - reduced <-> Nicotinamide adenine dinucleotide phosphate + 5,6,7,8-Tetrahydrofolate  (cytosol)
   Genes: ABAYE3315 or ABAYE3644

6. 5 10 methylenetetrahydrofolatereductase  NADPH, EC 1.5.1.20
   2 H+ + 5,10-Methylenetetrahydrofolate + Nicotinamide adenine dinucleotide phosphate - reduced -> 5-Methyltetrahydrofolate + Nicotinamide adenine dinucleotide phosphate  (cytosol)
   Genes: ABAYE1141 or ABAYE1792

7. 5,10-methylenetetrahydrofolate reductase (NADH), EC 1.5.1.20
   2 H+ + 5,10-Methylenetetrahydrofolate + Nicotinamide adenine dinucleotide - reduced <-> 5-Methyltetrahydrofolate + Nicotinamide adenine dinucleotide  (cytosol)
   Genes: ABAYE1141 or ABAYE1792

8. Thymidylate synthase, EC 2.1.1.45
   DUMP C9H11N2O8P + 5,10-Methylenetetrahydrofolate -> 7,8-Dihydrofolate + DTMP C10H13N2O8P  (cytosol)
   Genes: ABAYE3314

9. Dihydrofolate reductase (NAD+), EC 1.5.1.3
   7,8-Dihydrofolate + H+ + Nicotinamide adenine dinucleotide - reduced -> Nicotinamide adenine dinucleotide + 5,6,7,8-Tetrahydrofolate  (cytosol)
   Genes: ABAYE3315 or ABAYE3644